Lactobacillus_SEED_model (zimmmermann-kogadeeva-group/GEMsembler): Pyrimidine metabolism
Organism: an organism or community that the file does not name
44 reactions and 39 genes.
The model file names no subsystems; reactions are grouped by the subsystem or pathway that their identifiers have in BiGG, VMH, KEGG or MetaCyc, so a group may be only a fragment of its pathway.

reaction | equation | compartment | EC | gene rule | PMID
rxn00364_c0: ATP:CMP phosphotransferase | ATP + CMP + H+ <-> ADP + CDP | cytosol_0 | 2.7.4.14, 2.7.4.25 | WP_003640590.1 | -
rxn06076_c0: 2'-Deoxycytidine diphosphate:oxidized-thioredoxin 2'-oxidoreductase | CDP + trdrd -> H2O + dCDP + trdox | cytosol_0 | 1.17.4.1 | WP_003643938.1 and WP_003642628.1 and WP_003640950.1 | -
rxn01673_c0: ATP dCDP phosphotransferase | ATP + dCDP <-> ADP + dCTP | cytosol_0 | 2.7.4.6 | WP_011100930.1 | -
rxn01219_c0: ATP dCMP phosphotransferase | ATP + H+ + dCMP <-> ADP + dCDP | cytosol_0 | 2.7.4.14, 2.7.4.25 | WP_003640590.1 | -
rxn05289_c0: NADPH oxidized thioredoxin oxidoreductase | NADPH + H+ + trdox <-> NADP + trdrd | cytosol_0 | 1.6.4.5, 1.8.1.9 | WP_003641020.1 or WP_003642692.1 | -
rxn05235_c0: 2 Deoxyuridine 5 triphosphate oxydized thioredoxin 2 oxidoreductase | CTP + trdrd -> H2O + dCTP + trdox | cytosol_0 | 1.17.4.2 | WP_003644788.1 | -
rxn05236_c0: 2 Deoxyuridine 5 triphosphate oxydized thioredoxin 2 oxidoreductase | UTP + trdrd -> H2O + dUTP + trdox | cytosol_0 | 1.17.4.2 | WP_003644788.1 | -
rxn01678_c0: ATP dUDP phosphotransferase | ATP + dUDP <-> ADP + dUTP | cytosol_0 | 2.7.4.6 | WP_011100930.1 | -
rxn01519_c0: dUTP nucleotidohydrolase | H2O + dUTP -> PPi + 2 H+ + dUMP | cytosol_0 | 3.6.1.19, 3.6.1.23 | WP_011101073.1 or WP_003645539.1 | -
rxn01518_c0: ATP:deoxyuridine 5'-phosphotransferase | ATP + Deoxyuridine <-> ADP + H+ + dUMP | cytosol_0 | 2.7.1.21 | WP_003644660.1 | -
rxn01517_c0: ATP dUMP phosphotransferase | ATP + H+ + dUMP <-> ADP + dUDP | cytosol_0 | 2.7.4.4, 2.7.4.9 | WP_003640737.1 or WP_003640361.1 | -
rxn01520_c0: 5,10-Methylenetetrahydrofolate:dUMP C-methyltransferase | 5-10-Methylenetetrahydrofolate + dUMP -> dTMP + Dihydrofolate | cytosol_0 | 2.1.1.45 | WP_003640579.1 | -
rxn01143_c0: ATP:thymidine 5'-phosphotransferase | ATP + Thymidine <-> ADP + H+ + dTMP | cytosol_0 | 2.7.1.21 | WP_003644660.1 | -
rxn01513_c0: ATP:dTMP phosphotransferase | ATP + H+ + dTMP <-> ADP + dTDP | cytosol_0 | 2.7.4.12, 2.7.4.13, 2.7.4.9 | WP_011101140.1 | -
rxn01512_c0: ATP dTDP phosphotransferase | ATP + dTDP <-> ADP + TTP | cytosol_0 | 2.7.4.6 | WP_011100930.1 | -
rxn06075_c0: 2 Deoxyuridine 5 diphosphate oxidized thioredoxin 2 oxidoreductase | UDP + trdrd -> H2O + dUDP + trdox | cytosol_0 | 1.17.4.1 | WP_003640950.1 and WP_003642628.1 and WP_003643938.1 | -
rxn00409_c0: ATP CDP phosphotransferase | ATP + CDP <-> ADP + CTP | cytosol_0 | 2.7.4.6 | WP_011100930.1 | -
rxn00410_c0: UTP:ammonia ligase(ADP-forming) | ATP + NH3 + UTP <-> ADP + Phosphate + CTP + 2 H+ | cytosol_0 | 6.3.4.2 | WP_003642042.1 or WP_003641033.1 | -
rxn01217_c0: dCMP aminohydrolase | H2O + H+ + dCMP -> NH3 + dUMP | cytosol_0 | 3.5.4.12 | WP_003640806.1 | -
rxn01362_c0: Orotidine 5 phosphate diphosphate phospho alpha D ribosyl transferase | PRPP + Orotate -> PPi + H+ + Orotidylic acid | cytosol_0 | 2.4.2.10 | WP_011101885.1 or WP_003642591.1 | -
rxn00710_c0: orotidine 5 phosphate carboxy lyase UMP forming | H+ + Orotidylic acid -> CO2 + UMP | cytosol_0 | 4.1.1.23 | WP_003642610.1 | -
rxn00713_c0: GTP:uridine 5'-phosphotransferase | GTP + Uridine <-> GDP + H+ + UMP | cytosol_0 | 2.7.1.48 | WP_003640313.1 | -
rxn00119_c0: ATP UMP phosphotransferase | ATP + H+ + UMP <-> ADP + UDP | cytosol_0 | 2.7.4.14, 2.7.4.22, 2.7.4.4 | WP_003640737.1 or WP_003644093.1 or WP_003640361.1 | -
rxn00709_c0: ATP:uridine 5'-phosphotransferase | ATP + Uridine <-> ADP + H+ + UMP | cytosol_0 | 2.7.1.48 | WP_003640313.1 | -
rxn00715_c0: ITP:uridine 5'-phosphotransferase | ITP + Uridine <-> H+ + IDP + UMP | cytosol_0 | 2.7.1.48 | WP_003640313.1 | -
rxn00707_c0: ITP:cytidine 5'-phosphotransferase | ITP + Cytidine <-> CMP + H+ + IDP | cytosol_0 | 2.7.1.48 | WP_003640590.1 | -
rxn01465_c0: (S)-Dihydroorotate amidohydrolase | H2O + S-Dihydroorotate <-> H+ + N-Carbamoyl-L-aspartate | cytosol_0 | 3.5.2.3 | WP_003644720.1 | -
rxn00369_c0: GTP:cytidine 5'-phosphotransferase | GTP + Cytidine <-> GDP + CMP + H+ | cytosol_0 | 2.7.1.-, 2.7.1.48 | WP_003640313.1 | -
rxn02762_c0: 2',3'-Cyclic CMP 3'-nucleotidohydrolase | H2O + 2',3'-Cyclic CMP -> H+ + 3'-CMP | cytosol_0 | 3.1.4.16 | WP_011102148.1 | -
rxn00719_c0: 5,6-Dihydrouracil:NAD+ oxidoreductase | NAD + Hydrouracil <-> NADH + H+ + Uracil | cytosol_0 | 1.3.1.1 | WP_003644490.1 | -
rxn00711_c0: UMP diphosphate phospho alpha D ribosyltransferase | Uracil + PRPP -> PPi + H+ + UMP | cytosol_0 | 2.4.2.9 | WP_003639227.1 and (WP_003644388.1 or WP_003639428.1) | -
rxn01366_c0: Uridine phosphate alpha D ribosyltransferase | Phosphate + Uridine <-> Uracil + Ribose 1-phosphate | cytosol_0 | 2.4.2.2, 2.4.2.3 | WP_011100895.1 | -
rxn02522_c0: 2',3'-Cyclic UMP 3'-nucleotidohydrolase | H2O + 2',3'-Cyclic UMP -> H+ + 3'-UMP | cytosol_0 | 3.1.4.16 | WP_011102148.1 | -
rxn00414_c0: hydrogen carbonate L glutamine amido ligase ADP forming carbamate phosphorylating | H2O + 2 ATP + L-Glutamine + H2CO3 -> 2 ADP + Phosphate + L-Glutamate + 2 H+ + Carbamoylphosphate | cytosol_0 | 6.3.5.5 | (WP_003645061.1 or WP_011101886.1 or WP_011101042.1) and (WP_011101548.1 or WP_011101887.1 or WP_011101043.1) | -
rxn01018_c0: Carbamoyl-phosphate:L-aspartate carbamoyltransferase | L-Aspartate + Carbamoylphosphate -> Phosphate + H+ + N-Carbamoyl-L-aspartate | cytosol_0 | 2.1.3.2 | WP_011101888.1 | -
rxn00365_c0: ATP:cytidine 5'-phosphotransferase | ATP + Cytidine <-> ADP + CMP + H+ | cytosol_0 | 2.7.1.-, 2.7.1.213, 2.7.1.48 | WP_003640313.1 | -
rxn01800_c0: Deoxycytidine aminohydrolase | H2O + H+ + Deoxycytidine -> NH3 + Deoxyuridine | cytosol_0 | 3.5.4.14, 3.5.4.5 | WP_003645162.1 | -
rxn01626_c0: 5,6-Dihydrouracil amidohydrolase | H2O + Hydrouracil -> H+ + 3-Ureidopropanoate | cytosol_0 | 3.5.2.2 | WP_011101719.1 | -
rxn01368_c0: Cytidine aminohydrolase | H2O + H+ + Cytidine -> NH3 + Uridine | cytosol_0 | 3.5.4.5 | WP_003645162.1 | -
rxn01027_c0: 5,6-Dihydrothymine:NAD+ oxidoreductase | NAD + Dihydrothymine <-> NADH + H+ + Thymine | cytosol_0 | 1.3.1.1 | WP_003644490.1 | -
rxn02190_c0: 5,6-Dihydrothymine amidohydrolase | H2O + Dihydrothymine -> H+ + 3-Ureidoisobutyrate | cytosol_0 | 3.5.2.2 | WP_011101719.1 | -
rxn00117_c0: ATP UDP phosphotransferase | ATP + UDP <-> ADP + UTP | cytosol_0 | 2.7.4.6 | WP_011100930.1 | -
rxn00412_c0: UTP L glutamine amido ligase ADP forming | H2O + ATP + L-Glutamine + UTP -> ADP + Phosphate + L-Glutamate + CTP + 2 H+ | cytosol_0 | 6.3.4.2 | WP_003642042.1 or WP_003641033.1 | -
rxn00368_c0: UTP:cytidine 5'-phosphotransferase | UTP + Cytidine <-> UDP + CMP + H+ | cytosol_0 | 2.7.1.48 | WP_003640313.1 | -

Genes: WP_003640590.1, WP_011100930.1, WP_003644788.1, WP_003642610.1, WP_003640806.1, WP_011101885.1, WP_003642591.1, WP_003644720.1, WP_003640313.1, WP_011102148.1, WP_003644660.1, WP_003644490.1, WP_003639227.1, WP_003644388.1, WP_003639428.1, WP_003642042.1, WP_003641033.1, WP_011101888.1, WP_003645061.1, WP_011101886.1, WP_011101042.1, WP_011101548.1, WP_011101887.1, WP_011101043.1, WP_011100895.1, WP_003640737.1, WP_003640361.1, WP_003645162.1, WP_011101719.1, WP_003643938.1, WP_003642628.1, WP_003640950.1, WP_003644093.1, WP_011101073.1, WP_003645539.1, WP_011101140.1, WP_003641020.1, WP_003642692.1, WP_003640579.1